Drug metabolism in Escherichia coli MP020980 2
Subsystem of AGORA2 Escherichia coli MP020980 2, a genome-scale metabolic model of Escherichia coli MP020980 2, version 2.01. It holds 184 reactions and 3 genes.

reaction | equation | compartment | EC | gene rule | PMID
1HIBUP_S_GLCAASE: 1-hydroxy S-ibuprofen beta-glucuronidase | 1-hydroxy S-ibuprofen-glucuronide + H2O → 1-hydroxy S-ibuprofen + D-glucuronate + H+ | cytosol | - | 1116139.3.2275_56.peg | -
1HMDGLUC_GLCAASE: 1-OH-midazolam-glucuronide beta-glucuronidase | 1-OH-midazolam-glucuronide + H2O → 1-OH-midazolam + D-glucuronate | cytosol | - | 1116139.3.2275_56.peg | -
2HATVACIDGLUC_GLCAASE: 2-hydroxy-atorvastatin-acyl-glucuronide beta-glucuronidase | 2-hydroxy-atorvastatin-acyl-glucuronide + H2O → 2-hydroxy-atorvastatin-acid / ortho-hydroxy-atorvastatin acid + D-glucuronate + H+ | cytosol | - | 1116139.3.2275_56.peg | -
2HATVLACGLUC_GLCAASE: 2-hydroxy-atorvastatin-lactone-glucuronide beta-glucuronidase | 2-hydroxy-atorvastatin-lactone-glucuronide + H2O → 2-hydroxy-atorvastatin-lactone / ortho-hydroxy-atorvastatin lactone + D-glucuronate | cytosol | - | 1116139.3.2275_56.peg | -
2HIBUP_S_GLCAASE: 2-hydroxy-S-ibuprofen beta-glucuronidase | 2-hydroxy S-ibuprofen-glucuronide + H2O → 2-hydroxy-S-ibuprofen + D-glucuronate + H+ | cytosol | - | 1116139.3.2275_56.peg | -
2OH_CBZ_GLC_GLCAASE: 2-Hydroxy Carbamazepine Glucuronide beta-glucuronidase | 2-Hydroxy Carbamazepine Glucuronide + H2O → 2-Hydroxycarbamazepine + D-glucuronate | cytosol | - | 1116139.3.2275_56.peg | -
2OH_MTZ_GLC_GLCAASE: 2-Hydroxymetronidazole Glucuronide beta-glucuronidase | 2-Hydroxymetronidazole Glucuronide + H2O → 2-Hydroxymetronidazole + D-glucuronate | cytosol | - | 1116139.3.2275_56.peg | -
3HIBUP_S_GLCAASE: 3-hydroxy S-ibuprofen beta-glucuronidase | 3-hydroxy S-ibuprofen-glucuronide + H2O → 3-hydroxy S-ibuprofen + D-glucuronate + H+ | cytosol | - | 1116139.3.2275_56.peg | -
3OH_CBZ_GLC_GLCAASE: 3-Hydroxy Carbamazepine Glucuronide beta-glucuronidase | 3-Hydroxy Carbamazepine Glucuronide + H2O → 3-Hydroxycarbamazepine + D-glucuronate | cytosol | - | 1116139.3.2275_56.peg | -
3OH_DLOR_GLC_GLCAASE: 3-Hydroxydesloratadine Glucuronide beta-glucuronidase | 3-Hydroxydesloratadine Glucuronide + H2O → 3-Hydroxydesloratadine + D-glucuronate | cytosol | - | 1116139.3.2275_56.peg | -
3OH_MDEA_GLC_GLCAASE: 3-Hydroxy N-Desethylamiodarone Glucuronide (3-Hydroxy_MDEA_Glc) (M15) beta-glucuronidase | 3-Hydroxy N-Desethylamiodarone Glucuronide (3-Hydroxy_MDEA_Glc) (M15) + H2O → 3-Hydroxy N-Desethylamiodarone (3-Hydroxy_MDEA) (M8) + D-glucuronate | cytosol | - | 1116139.3.2275_56.peg | -
3OH_MXN_GLC_GLCAASE: 3-Hydroxymorphinan O-Glucuronide beta-glucuronidase | 3-Hydroxymorphinan O-Glucuronide + H2O → 3-Hydroxymorphinan + D-glucuronate | cytosol | - | 1116139.3.2275_56.peg | -
4DH_TPNO_1GLC_GLCAASE: 4-Dehydroxytempol 1-O-Glucuronide beta-glucuronidase | 4-Dehydroxytempol 1-O-Glucuronide + H2O → 4-Dehydroxytempol + D-glucuronate + H+ | cytosol | - | 1116139.3.2275_56.peg | -
4HMDGLUC_GLCAASE: 4-OH-midazolam-glucuronide beta-glucuronidase | 4-OH-midazolam-glucuronide + H2O → 4-OH-midazolam + D-glucuronate | cytosol | - | 1116139.3.2275_56.peg | -
4OH_DCF_GLC_GLCAASE: 4-Hydroxydiclofenac Glucuronide beta-glucuronidase | 4-Hydroxydiclofenac Glucuronide + H2O → 4-Hydroxydiclofenac + D-glucuronate + H+ | cytosol | - | 1116139.3.2275_56.peg | -
4OH_KP_GLC_GLCAASE: 4-Hydroxybenzyl Ketoprofen Glucuronide beta-glucuronidase | 4-Hydroxybenzyl Ketoprofen Glucuronide + H2O → 4-Hydroxybenzyl Ketoprofen + D-glucuronate + H+ | cytosol | - | 1116139.3.2275_56.peg | -
4OH_LEVOLE_GLC_GLCAASE: 4-Hydroxy Levamisole Glucuronide beta-glucuronidase | 4-Hydroxy Levamisole Glucuronide + H2O → 4-Hydroxy Levamisole (M1) + D-glucuronate | cytosol | - | 1116139.3.2275_56.peg | -
4OH_METH_GLC_GLCAASE: 4-Hydroxymethamphetamine Glucuronide beta-glucuronidase | 4-Hydroxymethamphetamine Glucuronide + H2O → 4-Hydroxymethamphetamine + D-glucuronate + H+ | cytosol | - | 1116139.3.2275_56.peg | -
4OH_PROPL_GLC_GLCAASE: 4-Hydroxypropranolol Glucuronide beta-glucuronidase | 4-Hydroxypropranolol Glucuronide + H2O → 4-Hydroxypropanolol + D-glucuronate | cytosol | - | 1116139.3.2275_56.peg | -
4OH_TRZ_GLC_GLCAASE: 4-Hydroxy Triazolam Glucuronide beta-glucuronidase | 4-Hydroxy Triazolam Glucuronide + H2O → 4-Hydroxytriazolam + D-glucuronate | cytosol | - | 1116139.3.2275_56.peg | -
4OH_VCZ_GLC_GLCAASE: 4-Hydroxyvoriconazole Glucuronide beta-glucuronidase | 4-Hydroxyvoriconazole Glucuronide + H2O → 4-Hydroxyvoriconazole + D-glucuronate + H+ | cytosol | - | 1116139.3.2275_56.peg | -
5OHFVSGLU_GLCAASE: 5-hydroxy-fluvastatin-glucuronide beta-glucuronidase | 5-hydroxy-fluvastatin-glucuronide + H2O → 5-hydroxy-fluvastatin + D-glucuronate | cytosol | - | 1116139.3.2275_56.peg | -
5OH_SULFP_GLC_GLCAASE: 5-Hydroxy-Sulfapyridine-O-Glucuronide beta-glucuronidase | 5-Hydroxy-Sulfapyridine-O-Glucuronide + H2O → 5-Hydroxy-Sulfapyridine + D-glucuronate + H+ | cytosol | - | 1116139.3.2275_56.peg | -
6BHGLZGLC_GLCAASE: 6-beta-OH-gliclazide-glucuronide beta-glucuronidase | 6-beta-OH-gliclazide-glucuronide + H2O → 6-beta-OH-gliclazide + D-glucuronate | cytosol | - | 1116139.3.2275_56.peg | -
6OHFVSGLU_GLCAASE: 6-hydroxy-fluvastatin-glucuronide beta-glucuronidase | 6-hydroxy-fluvastatin-glucuronide + H2O → 6-hydroxy-fluvastatin + D-glucuronate | cytosol | - | 1116139.3.2275_56.peg | -
7BHGLZ_GLCAASE: 7-beta-OH-gliclazide beta-glucuronidase | 7-beta-OH-gliclazide-glucuronide + H2O → 7-beta-OH-gliclazide + D-glucuronate | cytosol | - | 1116139.3.2275_56.peg | -
7OH_EFV_GLC_GLCAASE: 7-hydroxy-Efavirenz Glucuronide beta-glucuronidase | 7-hydroxy-Efavirenz Glucuronide + H2O → 7-hydroxy-Efavirenz + D-glucuronate + H+ | cytosol | - | 1116139.3.2275_56.peg | -
814DIOH_EFV_GLC_GLCAASE: 8 14-Dihydroxyefavirenz Glucuronide beta-glucuronidase | 8,14-Dihydroxyefavirenz Glucuronide + H2O → 8,14-Dihydroxyefavirenz + D-glucuronate + H+ | cytosol | - | 1116139.3.2275_56.peg | -
8OH_EFV_GLC_GLCAASE: 8-hydroxy-Efavirenz Glucuronide beta-glucuronidase | 8-hydroxy-Efavirenz Glucuronide + H2O → 8-hydroxy-Efavirenz + D-glucuronate + H+ | cytosol | - | 1116139.3.2275_56.peg | -
AC5ASAc: 5-aminosalicylic acid acetylation | 5-Aminosalicylic Acid (Mesalamine) + Acetyl-CoA → N-Acetyl-5-Aminosalicylic Acid + CoA | cytosol | - | 1116139.3.2093_48.peg | -
ACMPGLU_GLCAASE: Acetaminophen glucuronide beta-glucuronidase | Acetaminophen glucuronide + H2O → acetaminophen/ paracetamol + D-glucuronate | cytosol | - | 1116139.3.2275_56.peg | -
ACMP_GLC_GLCAASE: Acetaminophen Glucuronide beta-glucuronidase | Acetaminophen Glucuronide + H2O → acetaminophen/ paracetamol + D-glucuronate | cytosol | - | 1116139.3.2275_56.peg | -
AC_AMN_B_GLY_GLC_GLCAASE: Acetyl 4-Aminobenzoylglycine Glucuronide beta-glucuronidase | Acetyl 4-Aminobenzoylglycine Glucuronide + H2O → Acetyl 4-Aminobenzoylglycine + D-glucuronate | cytosol | - | 1116139.3.2275_56.peg | -
ALKP_R788epp: Glycerone Phosphate Phosphohydrolase (Fostamatinib), periplasmatic | O2 [periplasm] + R788 (Fostamatinib) [periplasm] → CO2 [periplasm] + H+ [cytosol] + phosphate [cytosol] + R406 [periplasm] | several | - | - | -
ALPZ_4OH_GLC_GLCAASE: 4-Hydroxyalprazolam Glucuronide beta-glucuronidase | 4-Hydroxyalprazolam Glucuronide + H2O → 4-Hydroxyalprazolam + D-glucuronate | cytosol | - | 1116139.3.2275_56.peg | -
ALPZ_AOH_GLC_GLCAASE: Alpha-Hydroxyalprazolam Glucuronide beta-glucuronidase | Alpha-Hydroxyalprazolam Glucuronide + H2O → Alpha-Hydroxyalprazolam + D-glucuronate | cytosol | - | 1116139.3.2275_56.peg | -
AM14_GLC_GLCAASE: Desmethylalfentanil Glucuronide (AM14 Glucuronide) beta-glucuronidase | Desmethylalfentanil Glucuronide (AM14 Glucuronide) + H2O → Desmethylalfentanil (AM14) + D-glucuronate + H+ | cytosol | - | 1116139.3.2275_56.peg | -
AM1CGLC_GLCAASE: AM1c-glucuronide (cyclosporine) beta-glucuronidase | AM1c-glucuronide (cyclosporine) + H2O → AM1c (cyclosporine) + D-glucuronate | cytosol | - | 1116139.3.2275_56.peg | -
AM5_GLC_GLCAASE: N-(4-Hydroxyphenyl)Propanamide Glucuronide (AM5 Glucuronide) beta-glucuronidase | N-(4-Hydroxyphenyl)Propanamide Glucuronide (AM5 Glucuronide) + H2O → N-(4-Hydroxyphenyl)Propanamide (AM5) + D-glucuronate + H+ | cytosol | - | 1116139.3.2275_56.peg | -
AM6_GLC_GLCAASE: Desmethylnoralfentanil Glucuronide (AM6 Glucuronide) beta-glucuronidase | Desmethylnoralfentanil Glucuronide (AM6 Glucuronide) + H2O → Desmethylnoralfentanil (AM6) + D-glucuronate + H+ | cytosol | - | 1116139.3.2275_56.peg | -
AMIO_C_GLC_GLCAASE: Carboxylamiodarone Glucuronide (M19) beta-glucuronidase | Carboxylamiodarone Glucuronide (M19) + H2O → Carboxylamiodarone (M12) + D-glucuronate + H+ | cytosol | - | 1116139.3.2275_56.peg | -
AMIO_GLC_GLCAASE: Amiodarone Glucuronide (M16) beta-glucuronidase | Amiodarone Glucuronide (M16) + H2O → Amiodarone + D-glucuronate + H+ | cytosol | - | 1116139.3.2275_56.peg | -
AMNTD_M6_GLC_GLCAASE: Amantadine M6 Glucuronide beta-glucuronidase | Amantadine M6 Glucuronide + H2O → Oxidation Product Of M3 M6 + D-glucuronate | cytosol | - | 1116139.3.2275_56.peg | -
AMN_B_GLY_GLC_GLCAASE: 4-Aminobenzoylglycine Glucuronide beta-glucuronidase | 4-Aminobenzoylglycine Glucuronide + H2O → 4-Aminobenzoylglycine + D-glucuronate | cytosol | - | 1116139.3.2275_56.peg | -
ATVACYLGLUC_GLCAASE: atorvastatin-acyl-glucuronide / G2 beta-glucuronidase | atorvastatin-acyl-glucuronide / G2 → atorvastatin-lactone + D-glucuronate | cytosol | - | 1116139.3.2275_56.peg | -
ATVETHGLUC_GLCAASE: atorvastatin-ether-glucuronide -G1 beta-glucuronidase | atorvastatin-ether-glucuronide -G1 + 2 H2O → atorvastatin-acid + 2 D-glucuronate | cytosol | - | 1116139.3.2275_56.peg | -
ATVLACGLUC_GLCAASE: atorvastatin-lactone-ether-glucuronide / G3 beta-glucuronidase | atorvastatin-lactone-ether-glucuronide / G3 + H2O → atorvastatin-lactone + D-glucuronate | cytosol | - | 1116139.3.2275_56.peg | -
BHPM_GLC_GLCAASE: Bis-(P-Hydroxy-Phenyl)-Pyridyl-2-Methane Glucuronide beta-glucuronidase | Bis-(P-Hydroxy-Phenyl)-Pyridyl-2-Methane Glucuronide + H2O → (Bis-(P-Hydroxyphenyl)-Pyridyl-2-Methane + D-glucuronate + H+ | cytosol | - | 1116139.3.2275_56.peg | -
BILR_M10_GLCAASE: BILR M10 beta-glucuronidase | BILR M10 + H2O → BILR 355 + D-glucuronate + H+ | cytosol | - | 1116139.3.2275_56.peg | -
BILR_M12_GLCAASE: BILR M12 beta-glucuronidase | BILR M12 + H2O → BILR M7 + D-glucuronate + H+ | cytosol | - | 1116139.3.2275_56.peg | -
BILR_M15_GLCAASE: BILR M15 beta-glucuronidase | BILR M15 + H2O → BILR M14 + D-glucuronate + H+ | cytosol | - | 1116139.3.2275_56.peg | -
BILR_M16_GLCAASE: BILR M16 beta-glucuronidase | BILR M16 + H2O → BILR 355 + D-glucuronate + H+ | cytosol | - | 1116139.3.2275_56.peg | -
BSN_GLC_GLCAASE: Bosentan Glucuronide beta-glucuronidase | Bosentan Glucuronide + H2O → Bosentan + D-glucuronate + H+ | cytosol | - | 1116139.3.2275_56.peg | -
BZ_GLC_GLCAASE: Benzoic Acid Glucuronide beta-glucuronidase | Benzoic Acid Glucuronide + H2O → benzoate + D-glucuronate + H+ | cytosol | - | 1116139.3.2275_56.peg | -
CAP_NRepp: Chloramphenicol Microbiota nitroreduction, periplasmatic | Chloramphenicol [periplasm] + H+ [cytosol] + NADPH [cytosol] ⇌ H2O [cytosol] + NADP+ [cytosol] + Nitrosochloramphenicol [periplasm] | several | - | - | -
CARIBUP_S_GLCAASE: S-carboxy ibuprofen beta-glucuronidase | S-carboxy ibuprofen glucuronide + H2O → S-carboxy ibuprofen + D-glucuronate + H+ | cytosol | - | 1116139.3.2275_56.peg | -
CBZ_GLC_GLCAASE: Carbamazepine Glucuronide beta-glucuronidase | Carbamazepine Glucuronide + H2O → Carbamazepine + D-glucuronate | cytosol | - | 1116139.3.2275_56.peg | -
CCOuqpp: Cytochrome Cbb3 oxidase (Ubiquinol), periplasmatic | 4 H+ [cytosol] + 0.5 O2 [cytosol] + Ubiquinol-8 [cytosol] → H2O [cytosol] + 4 H+ [periplasm] + Ubiquinone-8 [cytosol] | several | - | - | -
CD6168_GLC_GLCAASE: CD6168 Glucuronide beta-glucuronidase | CD6168 Glucuronide + H2O → CD6168 + D-glucuronate + 2 H+ | cytosol | - | 1116139.3.2275_56.peg | -
CHLPHNCL_GLC_GLCAASE: Chloramphenicol 3-Glucuronide beta-glucuronidase | Chloramphenicol 3-Glucuronide + H2O → Chloramphenicol + D-glucuronate | cytosol | - | 1116139.3.2275_56.peg | -
CLCXB_C_GLC_GLCAASE: Carboxycelecoxib Glucuronide beta-glucuronidase | Carboxycelecoxib Glucuronide + H2O → Carboxycelecoxib + D-glucuronate + H+ | cytosol | - | 1116139.3.2275_56.peg | -
CLCXB_GLC_GLCAASE: Celecoxib Glucuronide beta-glucuronidase | Celecoxib Glucuronide + H2O → Celecoxib + D-glucuronate | cytosol | - | 1116139.3.2275_56.peg | -
CLOBI_GLC_GLCAASE: Clopidogrel Acyl-Beta-D-Glucuronide beta-glucuronidase | Clopidogrel Acyl-Beta-D-Glucuronide + H2O → Clopidogrel Carboxylic Acid + D-glucuronate | cytosol | - | 1116139.3.2275_56.peg | -
CVM1GLUC_GLCAASE: cerivastatin-M1-glucuronide beta-glucuronidase | cerivastatin-M1-glucuronide + H2O → cerivastatin-M1 + D-glucuronate | cytosol | - | 1116139.3.2275_56.peg | -
CVM23GLUC_GLCAASE: cerivastatin-M23-glucuronide beta-glucuronidase | cerivastatin-M23-glucuronide + H2O → cerivastatin-M23 + D-glucuronate | cytosol | - | 1116139.3.2275_56.peg | -
CZP_NRepp: Clonazepam Microbiota nitroreduction, periplasmatic | Clonazepam [periplasm] + 3 H+ [cytosol] + 3 NADPH [cytosol] ⇌ 7-Aminoclonazepam [periplasm] + 2 H2O [cytosol] + 3 NADP+ [cytosol] | several | - | - | -
DAA_GLC_GLCAASE: Deaminated Amiodarone Glucuronide (M14) beta-glucuronidase | Deaminated Amiodarone Glucuronide (M14) + H2O → Deaminated Amiodarone (M5) + D-glucuronate | cytosol | - | 1116139.3.2275_56.peg | -
DCF_GLC_GLCAASE: Diclofenac Acyl Glucuronide beta-glucuronidase | Diclofenac Acyl Glucuronide + H2O → Diclofenac + D-glucuronate + H+ | cytosol | - | 1116139.3.2275_56.peg | -
DDEA_GLC_GLCAASE: Di-N-Desethylamiodarone Glucuronide Conjugate (DDEA_Glc) beta-glucuronidase | Di-N-Desethylamiodarone Glucuronide Conjugate (DDEA_Glc) + H2O → Di-N-Desethylamiodarone (DDEA) + D-glucuronate | cytosol | - | 1116139.3.2275_56.peg | -
DES_ASTZL_GLC_GLCAASE: Desmethylastemozole Glucuronide beta-glucuronidase | Desmethylastemozole Glucuronide + H2O → Desmethylastemizole + D-glucuronate | cytosol | - | 1116139.3.2275_56.peg | -
DIGOXIN_GLC_GLCAASE: Digoxin 16-Glucuronide beta-glucuronidase | Digoxin 16-Glucuronide + H2O → Digoxin + D-glucuronate + H+ | cytosol | - | 1116139.3.2275_56.peg | -
DLB_GLC_GLCAASE: Deleobuvir Glucuronide beta-glucuronidase | Deleobuvir Glucuronide + H2O → Deleobuvir + D-glucuronate + 2 H+ | cytosol | - | 1116139.3.2275_56.peg | -
DNPZ_M11_GLCAASE: Donepezil Metabolite M11 beta-glucuronidase | Donepezil Metabolite M11 + H2O → 6-O-Desmethyldonepezil + D-glucuronate | cytosol | - | 1116139.3.2275_56.peg | -
DNPZ_M12_GLCAASE: Donepezil Metabolite M12 beta-glucuronidase | Donepezil Metabolite M12 + H2O → 5-O-Desmethyl Donepezil + D-glucuronate | cytosol | - | 1116139.3.2275_56.peg | -
DNPZ_M13_GLCAASE: Donepezil Metabolite M13 beta-glucuronidase | Donepezil Metabolite M13 + H2O → Donepezil Metabolite M9 + D-glucuronate | cytosol | - | 1116139.3.2275_56.peg | -
DNPZ_M14_GLCAASE: Donepezil Metabolite M14 beta-glucuronidase | Donepezil Metabolite M14 + H2O → Donepezil Metabolite M9 + D-glucuronate | cytosol | - | 1116139.3.2275_56.peg | -
DOH_ETR_GLC_GLCAASE: Etravarine Dihydroxylated Glucuronide beta-glucuronidase | Etravarine Dihydroxylated Glucuronide + H2O → Etravarine Dihydroxylated (M4, M5, M6) + D-glucuronate + H+ | cytosol | - | 1116139.3.2275_56.peg | -
DOH_VCZ_GLC_GLCAASE: Dihydroxyvoriconazole Glucuronide beta-glucuronidase | Dihydroxyvoriconazole Glucuronide + H2O → Dihydroxyvoriconazole + D-glucuronate + H+ | cytosol | - | 1116139.3.2275_56.peg | -
DXO_GLC_GLCAASE: Dextrorphan O-Glucuronide beta-glucuronidase | Dextrorphan O-Glucuronide + H2O → Dextrorphan + D-glucuronate + H+ | cytosol | - | 1116139.3.2275_56.peg | -
EFV_GLC_GLCAASE: Efavirenz Glucuronide beta-glucuronidase | Efavirenz Glucuronide + H2O → Efavirenz + D-glucuronate + H+ | cytosol | - | 1116139.3.2275_56.peg | -
ELTR_GLC_GLCAASE: Eltrombopag Glucuronide (M2) beta-glucuronidase | Eltrombopag Glucuronide (M2) + H2O → Eltrombopag + D-glucuronate + H+ | cytosol | - | 1116139.3.2275_56.peg | -
ELTR_M4_GLCAASE: Eltrombopag M4 (Glucuronide Conjugate) beta-glucuronidase | Eltrombopag M4 (Glucuronide Conjugate) + H2O → D-glucuronate + H+ + Sb_Y (Intermediate Of M4) | cytosol | - | 1116139.3.2275_56.peg | -
ESTRADIOLGLC_GLCAASE: Estradiol-17-glucuronide beta-glucuronidase | 17beta-estradiol 3-glucosiduronic acid + H2O → Estradiol c + D-glucuronate + H+ | cytosol | - | 1116139.3.2275_56.peg | -
ESTRIOLGLC_GLCAASE: Estriol-16-glucuronide beta-glucuronidase | 16-Glucuronide-estriol + H2O → Estriol c + D-glucuronate + H+ | cytosol | - | 1116139.3.2275_56.peg | -
ESTRONEGLC_GLCAASE: Estrone-3-glucuronide beta-glucuronidase | estrone 3-glucosiduronic acid + H2O → Estrone cytosol + D-glucuronate + H+ | cytosol | - | 1116139.3.2275_56.peg | -
EZTMB_GLC_GLCAASE: Ezetimibe Glucuronide beta-glucuronidase | Ezetimibe Glucuronide + H2O → Ezetimibe + D-glucuronate | cytosol | - | 1116139.3.2275_56.peg | -
FCSND: Cytosine Deaminase (5-Fluorocytosine) | 5-Fluorocytosine + H2O + H+ → 5-Fluorouracil + Ammonium | cytosol | - | 1116139.3.816.peg | -
FCSNDepp: Cytosine Deaminase (5-Fluorocytosine), periplasmatic | 5-Fluorocytosine + H2O + H+ → 5-Fluorouracil + Ammonium | periplasm | - | - | -
FVSGLUC_GLCAASE: fluvstatin-glucuronide beta-glucuronidase | fluvstatin-glucuronide + H2O → fluvastatin + D-glucuronate | cytosol | - | 1116139.3.2275_56.peg | -
FVSTETGLU_GLCAASE: des-isopropyl-dihydro-fluvastatin-tetranor-glucuronide beta-glucuronidase | des-isopropyl-dihydro-fluvastatin-tetranor-glucuronide + H2O → des-isopropyl-dihydro-fluvastatin-tetranor + D-glucuronate | cytosol | - | 1116139.3.2275_56.peg | -
GLTMN_GLC_GLCAASE: Galantamine Glucuronide beta-glucuronidase | Galantamine Glucuronide + H2O → D-glucuronate + Galantamine | cytosol | - | 1116139.3.2275_56.peg | -
GMFL_GLC_GLCAASE: Gemfibrozil 1-O-Beta-Glucuronide beta-glucuronidase | Gemfibrozil 1-O-Beta-Glucuronide + H2O → D-glucuronate + Gemfibrozil + H+ | cytosol | - | 1116139.3.2275_56.peg | -
GMFL_MIII_GLC_GLCAASE: M3 Glucuronide beta-glucuronidase | M3 Glucuronide + H2O → D-glucuronate + Gemfibrozil M3 (Benzoic Acid Metabolite) + H+ | cytosol | - | 1116139.3.2275_56.peg | -
GMFL_MII_GLC_GLCAASE: M2 Glucuronide beta-glucuronidase | M2 Glucuronide + H2O → D-glucuronate + Gemfibrozil M2 (Benzyl Alcohol Metabolite) + H+ | cytosol | - | 1116139.3.2275_56.peg | -
GMFL_MI_GLC_GLCAASE: M1 Glucuronide beta-glucuronidase | M1 Glucuronide + H2O → D-glucuronate + Gemfibrozil M1 (4-Ring Hydroxylated Metabolite) + H+ | cytosol | - | 1116139.3.2275_56.peg | -
GTACMP_GLCAASE: glucuronide-thiomethyl-acetaminophen conjugate beta-glucuronidase | glucuronide-thiomethyl-acetaminophen conjugate + H2O → D-glucuronate + thiomethyl-conjugate-acetaminophen | cytosol | - | 1116139.3.2275_56.peg | -
HKtpp: H+/K+ Gastric/Non-Gastric P-ATPase And ABC ATPase, periplasmatic | ATP [cytosol] + H2O [cytosol] + potassium [periplasm] → ADP [cytosol] + H+ [periplasm] + potassium [cytosol] + phosphate [cytosol] | several | 3.6.3.10, 3.6.3.12 | - | -
HST_37_DIGLC_GLCAASE: Hesperetin 3 7-Diglucuronide beta-glucuronidase | H2O + Hesperetin 3,7-Diglucuronide → D-glucuronate + Hesperetin 7-O-Glucuronide (Aglycone Of Hesperidin) | cytosol | - | 1116139.3.2275_56.peg | -
HST_7_GLC_GLCAASE: Hesperetin 7-O-Glucuronide (Aglycone Of Hesperidin) beta-glucuronidase | H2O + Hesperetin 7-O-Glucuronide (Aglycone Of Hesperidin) → D-glucuronate + Hesperetin | cytosol | - | 1116139.3.2275_56.peg | -
HST_37_DIGLC_GLCAASE2: Hesperetin 3 7-Diglucuronide beta-glucuronidase | H2O + Hesperetin 3,7-Diglucuronide → D-glucuronate + Hesperetin 3-O-Glucuronide (Aglycone Of Hesperidin) | cytosol | - | 1116139.3.2275_56.peg | -
HST_3_GLC_GLCAASE: Hesperetin 3-O-Glucuronide (Aglycone Of Hesperidin) beta-glucuronidase | H2O + Hesperetin 3-O-Glucuronide (Aglycone Of Hesperidin) → D-glucuronate + Hesperetin | cytosol | - | 1116139.3.2275_56.peg | -
HST_3GLC_7S_GLCAASE: Hesperetin 3-O-Glucuronide 7-Sulfate beta-glucuronidase | H2O + Hesperetin 3-O-Glucuronide 7-Sulfate → D-glucuronate + H+ + Hesperetin 7-O-Sulfate | cytosol | - | 1116139.3.2275_56.peg | -
HST_7GLC_3S_GLCAASE: Hesperetin 7-O-Glucuronide 3-Sulfate beta-glucuronidase | H2O + Hesperetin 7-O-Glucuronide 3-Sulfate → D-glucuronate + H+ + Hesperetin 3-O-Sulfate | cytosol | - | 1116139.3.2275_56.peg | -
IBUPGLUC_GLCAASE: ibuprofen acyl glucuronide beta-glucuronidase | H2O + ibuprofen acyl glucuronide → D-glucuronate + H+ + ibuprofen-S | cytosol | - | 1116139.3.2275_56.peg | -
IMN_GLC_GLCAASE: Indomethacin Glucuronide beta-glucuronidase | H2O + Indomethacin Glucuronide → D-glucuronate + H+ + Indomethacin | cytosol | - | 1116139.3.2275_56.peg | -
INV_M1_GLCAASE: Indanyl Glucuronide M1 beta-glucuronidase | H2O + Indanyl Glucuronide M1 → D-glucuronate + H+ + Indinavir | cytosol | - | 1116139.3.2275_56.peg | -
ISNZDAc: 5-aminosalicylic acid acetylation | Acetyl-CoA + Isoniazid ⇌ N-Acetylisoniazid + CoA | cytosol | - | 1116139.3.2093_48.peg | -
ISOSORBIDE_5MN_GLC_GLCAASE: Isosorbide 5-Mononitrate 2-Beta-D-Glucuronide beta-glucuronidase | H2O + Isosorbide 5-Mononitrate 2-Beta-D-Glucuronide → D-glucuronate + Isosorbide 5-Mononitrate | cytosol | - | 1116139.3.2275_56.peg | -
KPROFEN_GLC_GLCAASE: Ketoprofen Glucuronide beta-glucuronidase | H2O + Ketoprofen Glucuronide → D-glucuronate + H+ + Ketoprofen (2-(3-Benzoylphenyl)Propionic Acid) | cytosol | - | 1116139.3.2275_56.peg | -
LSTN1GLUC_GLCAASE: Losartan-N1-glucuronide beta-glucuronidase | H2O + Losartan-N1-glucuronide → D-glucuronate + H+ + Losartan | cytosol | - | 1116139.3.2275_56.peg | -
LSTNM4_GLCAASE: Losartan-M4 (glucuronide derivative) beta-glucuronidase | H2O + Losartan-M4 (glucuronide derivative) → D-glucuronate + H+ + Losartan-E3174/ losartan-M6 | cytosol | - | 1116139.3.2275_56.peg | -
LSTNM7_GLCAASE: Losartan-N2-glucuronide / Losartan-M7 beta-glucuronidase | H2O + Losartan-N2-glucuronide / Losartan-M7 → D-glucuronate + H+ + Losartan | cytosol | - | 1116139.3.2275_56.peg | -
MDZGLC_GLCAASE: Midazolam-glucuronide beta-glucuronidase | H2O + Midazolam-Glucuronide → D-glucuronate + H+ + Midazolam | cytosol | - | 1116139.3.2275_56.peg | -
MDZ_GLC_GLCAASE: Midazolam Glucuronide beta-glucuronidase | H2O + Midazolam Glucuronide → D-glucuronate + Midazolam | cytosol | - | 1116139.3.2275_56.peg | -
MISO_GLC_GLCAASE: Misonidazole Glucuronide beta-glucuronidase | H2O + Misonidazole Glucuronide → D-glucuronate + Misonidazole | cytosol | - | 1116139.3.2275_56.peg | -
MRPHN_3GLC_GLCAASE: Morphine 3-Glucuronide beta-glucuronidase | H2O + Morphine 3-Glucuronide → D-glucuronate + H+ + Morphine | cytosol | - | 1116139.3.2275_56.peg | -
MRPHN_6GLC_GLCAASE: Morphine 6-Glucuronide beta-glucuronidase | H2O + Morphine 6-Glucuronide → D-glucuronate + H+ + Morphine | cytosol | - | 1116139.3.2275_56.peg | -
MTZ_GLC_GLCAASE: Metronidazole Beta-D-Glucuronide beta-glucuronidase | H2O + Metronidazole Beta-D-Glucuronide → D-glucuronate + Metronidazole | cytosol | - | 1116139.3.2275_56.peg | -
NSLDP_M5_GLC_GLCAASE: Nisoldipine (M5) Glucuronide beta-glucuronidase | H2O + Nisoldipine (M5) Glucuronide → D-glucuronate + H+ + Nisoldipine (M5) | cytosol | - | 1116139.3.2275_56.peg | -
NVERP_GLC_GLCAASE: Norverapamil Glucuronide beta-glucuronidase | H2O + H+ + Norverapamil Glucuronide → D-glucuronate + Norverapamil | cytosol | - | 1116139.3.2275_56.peg | -
NVERPtepp: beta-glucuronidase reaction product export Norverapamil, periplasmatic | Norverapamil [cytosol] → Norverapamil [periplasm] | several | - | - | -
NZP_NRepp: Nitrazepam Microbiota nitroreduction, periplasmatic | 3 H+ [periplasm] + 3 NADPH [cytosol] + Nitrazepam, Benzalin, Neozepam [periplasm] ⇌ 7-Amino Nitrozepam [periplasm] + 2 H2O [periplasm] + 3 NADP+ [cytosol] | several | - | - | -
N_OH_PHTN_GLC_GLCAASE: N-Hydroxylated Phenacetin Glucuronide beta-glucuronidase | N-Hydroxylated Phenacetin Glucuronide + H2O → N-Hydroxylated Phenacetin + D-glucuronate | cytosol | - | 1116139.3.2275_56.peg | -
ODSM_EGLTMN_GLC_GLCAASE: O-Desmethylepigalantamine Glucuronide beta-glucuronidase | H2O + O-Desmethylepigalantamine Glucuronide → D-glucuronate + O-Desmethylepigalantamine | cytosol | - | 1116139.3.2275_56.peg | -
ODSM_GLTMN_GLC_GLCAASE: O-Desmethylgalantamine Glucuronide beta-glucuronidase | H2O + O-Desmethylgalantamine Glucuronide → D-glucuronate + O-Desmethylgalantamine | cytosol | - | 1116139.3.2275_56.peg | -
OH_ETR_GLC_GLCAASE: Etravarine Monohydroxylated Glucuronide (M7) beta-glucuronidase | H2O + Etravarine Monohydroxylated Glucuronide (M7) → D-glucuronate + H+ + Etravarine Monohydroxylated (M1, M2, M3) | cytosol | - | 1116139.3.2275_56.peg | -
OH_PBL_GLC_GLCAASE: Phenobarbital O-Glucuronide beta-glucuronidase | H2O + Phenobarbital O-Glucuronide → D-glucuronate + P-Hydroxyphenobarbital | cytosol | - | 1116139.3.2275_56.peg | -
PHPPA_GLC_GLCAASE: 3-(3-Hydroxyphenyl)Propionate Glucuronide beta-glucuronidase | H2O + 3-(3-Hydroxyphenyl)Propionate Glucuronide → D-glucuronate + p-hydroxyphenylpropionic acid | cytosol | - | 1116139.3.2275_56.peg | -
PHTN_GLC_GLCAASE: Phenacetin Glucuronide beta-glucuronidase | H2O + Phenacetin Glucuronide → N-Hydroxylated Phenacetin + D-glucuronate | cytosol | - | 1116139.3.2275_56.peg | -
PROB_GLC_GLCAASE: Probenecid Acyl Beta-D-Glucuronide beta-glucuronidase | H2O + Probenecid Acyl Beta-D-Glucuronide → D-glucuronate + H+ + Probenecid | cytosol | - | 1116139.3.2275_56.peg | -
PRONT_GLC_GLCAASE: Prontosil Glucuronide beta-glucuronidase | H2O + Prontosil Glucuronide → D-glucuronate + Prontosil | cytosol | - | 1116139.3.2275_56.peg | -
PROPL_GLC_GLCAASE: Propranolol Glucuronide beta-glucuronidase | H2O + Propranolol Glucuronide → D-glucuronate + Propranolol | cytosol | - | 1116139.3.2275_56.peg | -
PRX_MII_GLC_GLCAASE: Paroxetine Mii Glucuronide beta-glucuronidase | H2O + Paroxetine Mii Glucuronide → D-glucuronate + H+ + Paroxetine Mii | cytosol | - | 1116139.3.2275_56.peg | -
PRX_MI_GLC_GLCAASE: Paroxetine Mi Glucuronide beta-glucuronidase | H2O + Paroxetine Mi Glucuronide → D-glucuronate + H+ + Paroxetine Mi | cytosol | - | 1116139.3.2275_56.peg | -
PTVSTGLUC_GLCAASE: pitavastatin-glucuronide beta-glucuronidase | 2 H2O + pitavastatin-glucuronide → 2 D-glucuronate + 2 H+ + pitavastatin | cytosol | - | 1116139.3.2275_56.peg | -
PVSGLUC_GLCAASE: pravastatin glucuronide beta-glucuronidase | H2O + pravastatin glucuronide → D-glucuronate + pravastatin | cytosol | - | 1116139.3.2275_56.peg | -
R406_GLC_GLCAASE: Lactam N-Glucuronide Of R406 beta-glucuronidase | H2O + Lactam N-Glucuronide Of R406 → D-glucuronate + H+ + R406 | cytosol | - | 1116139.3.2275_56.peg | -
R529_GLC_GLCAASE: Glucuronide R529 beta-glucuronidase | H2O + Glucuronide R529 → D-glucuronate + H+ + R529 | cytosol | - | 1116139.3.2275_56.peg | -
REGFNB_GLC_GLCAASE: Regorafenib-glucuronide beta-glucuronidase | H2O + regorafenib-N-ß-glucuronide → D-glucuronate + H+ + Regorafenib | cytosol | - | 1116139.3.2275_56.peg | -
REP_GLC_GLCAASE: Repaglinide Acyl-Beta-D-Glucuronide beta-glucuronidase | H2O + Repaglinide Acyl-Beta-D-Glucuronide → D-glucuronate + H+ + Repaglinide | cytosol | - | 1116139.3.2275_56.peg | -
RPN_104557_CB_GLC_GLCAASE: SKF 104557 Carbamyl Glucuronide beta-glucuronidase | H2O + SKF 104557 Carbamyl Glucuronide → CO2 + D-glucuronate + H+ + SKF 104557 (N-Despropyl Ropinirole) | cytosol | - | 1116139.3.2275_56.peg | -
RPN_96990_GLC_GLCAASE: SKF 96990 Glucuronide beta-glucuronidase | H2O + SKF 96990 Glucuronide → D-glucuronate + SKF 96990 | cytosol | - | 1116139.3.2275_56.peg | -
RPN_OH_GLC_GLCAASE: SKF 89124 Glucuronide beta-glucuronidase | H2O + SKF 89124 Glucuronide → D-glucuronate + Hydroxy Ropinirole | cytosol | - | 1116139.3.2275_56.peg | -
RSVGLUC_GLCAASE: rosuvastatin-glucuronide beta-glucuronidase | 2 H2O + rosuvastatin-glucuronide → 2 D-glucuronate + 2 H+ + rosuvastatin | cytosol | - | 1116139.3.2275_56.peg | -
R_6OH_WARF_GLC_GLCAASE: R-6-Hydroxywarfarin Glucuronate beta-glucuronidase | R-6-Hydroxywarfarin Glucuronate + H2O → R-6-Hydroxywarfarin + D-glucuronate + 2 H+ | cytosol | - | 1116139.3.2275_56.peg | -
R_7OH_WARF_GLC_GLCAASE: R-7-Hydroxy Warfarin Glucuronate beta-glucuronidase | R-7-Hydroxy Warfarin Glucuronate + H2O → R-7-Hydroxywarfarin + D-glucuronate + 2 H+ | cytosol | - | 1116139.3.2275_56.peg | -
R_8OH_WARF_GLC_GLCAASE: R-8-Hydroxywarfarin Glucuronate beta-glucuronidase | R-8-Hydroxywarfarin Glucuronate + H2O → R-8-Hydroxywarfarin + D-glucuronate + 2 H+ | cytosol | - | 1116139.3.2275_56.peg | -
SCH_488128_GLCAASE: SCH 488128 beta-glucuronidase | H2O + SCH 488128 → Ezetimibe + D-glucuronate | cytosol | - | 1116139.3.2275_56.peg | -
SCH_57871_GLC_GLCAASE: SCH 57871 Glucuronide beta-glucuronidase | H2O + SCH 57871 Glucuronide → D-glucuronate + SCH 57871 | cytosol | - | 1116139.3.2275_56.peg | -
SELRdmqpp: Selenate reductase (2-demethylmenaquinone), periplasmatic | 2-Demethylmenaquinol 8 [cytosol] + selenate [periplasm] → 2-Demethylmenaquinone 8 [cytosol] + H2O [periplasm] + selenite [periplasm] | several | - | - | -
SELRmqpp: Selenate reductase (Menaquinol), periplasmatic | Menaquinol 8 [cytosol] + selenate [periplasm] → H2O [periplasm] + Menaquinone 8 [cytosol] + selenite [periplasm] | several | - | - | -
SFND_1689_GLC_GLCAASE: Nw 1689 Acyl Glucuronide beta-glucuronidase | H2O + Nw 1689 Acyl Glucuronide → D-glucuronate + H+ + Nw 1689 (N-Dealkylated Safinamide) | cytosol | - | 1116139.3.2275_56.peg | -
SFTZ_GLC_GLCAASE: Sulfathiazole Glucuronide beta-glucuronidase | H2O + Sulfathiazole Glucuronide → D-glucuronate + Sulfathiazole | cytosol | - | 1116139.3.2275_56.peg | -
SIMVGLUC_GLCAASE: simvastatin-acyl-glucuronide beta-glucuronidase | H2O + simvastatin-acyl-glucuronide → D-glucuronate + H+ + simvastatin dihydroxy acid form | cytosol | - | 1116139.3.2275_56.peg | -
SMAP_GLC_GLCAASE: 2-Sulfamoylacetylphenol Glucuronide beta-glucuronidase | H2O + 2-Sulfamoylacetylphenol Glucuronide → D-glucuronate + H+ + 2-Sulfamoylacetylphenol | cytosol | - | 1116139.3.2275_56.peg | -
SN38G_GLCAASE: SN38 glucuronide beta-glucuronidase | H2O + SN38 glucuronide → D-glucuronate + H+ + SN-38 | cytosol | - | 1116139.3.2275_56.peg | -
SPZ_GLC_GLCAASE: Sulfinpyrazone Glucuronide beta-glucuronidase | H2O + Sulfinpyrazone Glucuronide → D-glucuronate + Sulfinpyrazone | cytosol | - | 1116139.3.2275_56.peg | -
SPZ_SFN_GLC_GLCAASE: Sulfinpyrazone Sulfone Glucuronide beta-glucuronidase | H2O + Sulfinpyrazone Sulfone Glucuronide → D-glucuronate + Sulfinpyrazone Sulfone | cytosol | - | 1116139.3.2275_56.peg | -
STG_M3_GLCAASE: Sitagliptin M3 (Ether Glucuronide Conjugate Of A Hydroxylated Derivative) beta-glucuronidase | H2O + Sitagliptin M3 (Ether Glucuronide Conjugate Of A Hydroxylated Derivative) → D-glucuronate + Sitagliptin | cytosol | - | 1116139.3.2275_56.peg | -
STG_M4_GLCAASE: Sitagliptin M4 (N-Carbomyl Glucuronide Conjugate) beta-glucuronidase | H2O + H+ + Sitagliptin M4 (N-Carbomyl Glucuronide Conjugate) → CO2 + D-glucuronate + Sitagliptin | cytosol | - | 1116139.3.2275_56.peg | -
S_4OH_WARF_GLC_GLCAASE: S-4-Hydroxywarfarin Glucuronate beta-glucuronidase | S-4-Hydroxywarfarin Glucuronate + H2O → S-4-Hydroxywarfarin + D-glucuronate + 2 H+ | cytosol | - | 1116139.3.2275_56.peg | -
S_6OH_WARF_GLC_GLCAASE: S-6-Hydroxywarfarin Glucuronate beta-glucuronidase | S-6-Hydroxywarfarin Glucuronate + H2O → S-6-Hydroxywarfarin + D-glucuronate + 2 H+ | cytosol | - | 1116139.3.2275_56.peg | -
TAT_GLCAASE: N-(2-Methyl-3-Chlorophenyl)-Anthranilic Acid beta-glucuronidase | H2O + N-(2-Methyl-3-Chlorophenyl)-Anthranilic Acid → D-glucuronate + H+ + Tolfenamic Acid | cytosol | - | 1116139.3.2275_56.peg | -
TGZ_GLC_GLCAASE: Troglitazone Glucuronide beta-glucuronidase | H2O + Troglitazone Glucuronide → D-glucuronate + Troglitazone | cytosol | - | 1116139.3.2275_56.peg | -
THD2pp: NAD(P) transhydrogenase, periplasmatic | 2 H+ [periplasm] + NADH [cytosol] + NADP+ [cytosol] → 2 H+ [cytosol] + NAD+ [cytosol] + NADPH [cytosol] | several | 1.6.1.1 | - | -
TLF_A_M1_GLCAASE: N-(2-Hydroxymethyl-3-Chlorophenyl)-Anthranilic Acid beta-glucuronidase | H2O + N-(2-Hydroxymethyl-3-Chlorophenyl)-Anthranilic Acid → D-glucuronate + H+ + Tolfenamic Acid 2 | cytosol | - | 1116139.3.2275_56.peg | -
TLF_A_M2_GLCAASE: N-(2-Hydroxymethyl-3-Chloro-4-Hydroxyphenyl)-Anthranilic Acid beta-glucuronidase | H2O + N-(2-Hydroxymethyl-3-Chloro-4-Hydroxyphenyl)-Anthranilic Acid → D-glucuronate + H+ + Tolfenamic Acid 2A | cytosol | - | 1116139.3.2275_56.peg | -
TLF_A_M3_GLCAASE: N-(2-Formyl-3-Chlorophenyl) Anthranilic Acid beta-glucuronidase | H2O + N-(2-Formyl-3-Chlorophenyl) Anthranilic Acid → D-glucuronate + H+ + Tolfenamic Acid 3 | cytosol | - | 1116139.3.2275_56.peg | -
TLF_A_M4A_GLCAASE: Tolfenamic Acid M4A beta-glucuronidase | H2O + Tolfenamic Acid M4A → D-glucuronate + H+ + Tolfenamic Acid 1A | cytosol | - | 1116139.3.2275_56.peg | -
TLF_A_M4_GLCAASE: N-(2-Methyl-3- Chloro-4-Hydroxyphenyl)-Anthranilic Acid beta-glucuronidase | H2O + N-(2-Methyl-3- Chloro-4-Hydroxyphenyl)-Anthranilic Acid → D-glucuronate + H+ + Tolfenamic Acid 1A | cytosol | - | 1116139.3.2275_56.peg | -
TLF_A_M5A_GLCAASE: Tolfenamic Acid M5A beta-glucuronidase | H2O + Tolfenamic Acid M5A → D-glucuronate + Tolfenamic Acid 1B | cytosol | - | 1116139.3.2275_56.peg | -
TLF_A_M5B_GLCAASE: Tolfenamic Acid M5B beta-glucuronidase | H2O + Tolfenamic Acid M5B → D-glucuronate + N-(2-Methyl-3-Chloro-5-Hydroxyphenyl)-Anthranilic Acid | cytosol | - | 1116139.3.2275_56.peg | -
TLF_A_M5_GLCAASE: N-(2-Methyl-3-Chloro-5-Hydroxyphenyl)-Anthranilic Acid beta-glucuronidase | H2O + N-(2-Methyl-3-Chloro-5-Hydroxyphenyl)-Anthranilic Acid → D-glucuronate + H+ + Tolfenamic Acid 1B | cytosol | - | 1116139.3.2275_56.peg | -
TLF_A_M6_GLCAASE: N-(2-Carboxy-3-Chlorophenyl)-Anthranilic Acid beta-glucuronidase | H2O + N-(2-Carboxy-3-Chlorophenyl)-Anthranilic Acid → D-glucuronate + H+ + Tolfenamic Acid 4 | cytosol | - | 1116139.3.2275_56.peg | -
TLF_A_M9_GLCAASE: N-(2-Methyl-3-Chloro-4-Metoxyphenyl)-Anthranilic Acid beta-glucuronidase | H2O + N-(2-Methyl-3-Chloro-4-Metoxyphenyl)-Anthranilic Acid → D-glucuronate + H+ + Tolfenamic Acid 1X | cytosol | - | 1116139.3.2275_56.peg | -
TLMS_GLC_GLCAASE: Telmisartan Glucuronide beta-glucuronidase | H2O + Telmisartan Glucuronide → D-glucuronate + H+ + Telmisartan | cytosol | - | 1116139.3.2275_56.peg | -
TOLCP_AC_GLC_GLCAASE: Tolcapone N-Acetyl Amino Glucuronide beta-glucuronidase | H2O + Tolcapone N-Acetyl Amino Glucuronide → D-glucuronate + Tolcapone N-Acetyl Amino Metabolite | cytosol | - | 1116139.3.2275_56.peg | -
TOLCP_AM_GLC_GLCAASE: Tolcapone Amine Glucuronide beta-glucuronidase | H2O + Tolcapone Amine Glucuronide → D-glucuronate + Tolcapone Amine Derivative | cytosol | - | 1116139.3.2275_56.peg | -
TOLCP_GLC_GLCAASE: Tolcapone 3-Beta-D-Glucuronide beta-glucuronidase | H2O + Tolcapone 3-Beta-D-Glucuronide → D-glucuronate + Tolcapone | cytosol | - | 1116139.3.2275_56.peg | -
TPNO_1GLC_4G_GLCAASE: Tempol 1-O-Glucuronide And 4-O-Glucoside beta-glucuronidase | H2O + Tempol 1-O-Glucuronide And 4-O-Glucoside → D-glucuronate + H+ + Tempol 4-O-Glucoside | cytosol | - | 1116139.3.2275_56.peg | -
TPNO_4GLC_GLCAASE: Tempol 4-O-Glucuronide beta-glucuronidase | H2O + Tempol 4-O-Glucuronide → D-glucuronate + H+ + Tempol Hydroxylamine | cytosol | - | 1116139.3.2275_56.peg | -
TSACMGLUC_GLCAASE: thiomethyl-sulphoxide-acetaminophen-glucuronide beta-glucuronidase | H2O + thiomethyl-sulphoxide-acetaminophen-glucuronide → D-glucuronate + thiomethyl-sulphoxide-conjugate-acetaminophen | cytosol | - | 1116139.3.2275_56.peg | -
ELTR_M3_GLCAASE: Eltrombopag M3 (Glucuronide Conjugate) beta-glucuronidase | 2 S-Adenosyl-L-homocysteine + Eltrombopag M3 (Glucuronide Conjugate) + 4 H+ + 2 NADH → 2 S-Adenosyl-L-methionine + D-glucuronate + 2 NAD+ + Sb-611855 (Intermediate Of M3) | cytosol | - | 1116139.3.2275_56.peg | -
GLC3MEACP_GLCAASE: glucuronide-conjugate of 3-methoxy-acetaminophen beta-glucuronidase | S-Adenosyl-L-methionine + glucuronide-conjugate of 3-methoxy-acetaminophen + H2O → 3-methoxy-acetaminophen + S-Adenosyl-L-homocysteine + D-glucuronate + H+ | cytosol | - | 1116139.3.2275_56.peg | -

Genes: 1116139.3.2275_56.peg, 1116139.3.2093_48.peg, 1116139.3.816.peg